iCBI665 (EarthToMooney/scRBA): Complex Alcohol Metabolism
Organism: an organism or community that the file does not name
5 reactions and 2 genes.
The model file names no subsystems; reactions are grouped by the subsystem or pathway that their identifiers have in BiGG, VMH, KEGG or MetaCyc, so a group may be only a fragment of its pathway.

1. Aldehyde dehydrogenase isobutyl alcohol NAD, EC 1.1.1.1, 1.2.1.57
   H plus + NADH + 2 methylpropanal -> NAD + Isobutyl alcohol  (cytosol_0)
   Genes: CLO1313_RS09095_CDS_1

2. Aldehyde dehydrogenase isobutyl alcohol NADP, EC 1.1.1.1, 1.2.1.57
   H plus + NADPH + 2 methylpropanal -> NADP + Isobutyl alcohol  (cytosol_0)
   Genes: CLO1313_RS09095_CDS_1

3. Isobutyryl-coA reductase (NADH), EC 4.1.1.72
   H plus + 3MOP -> CO2 + 2 Methylbutanal  (cytosol_0)
   Genes: Unknown

4. Aldehyde dehydrogenase 2 methylbutanol NAD, EC 1.1.1.1, 1.1.1.2
   H plus + NADH + 2 Methylbutanal -> NAD + 2 methyl 1 butanol  (cytosol_0)
   Genes: CLO1313_RS09095_CDS_1

5. 4 Methyl 2 oxopentanoate decarboxylase, EC 4.1.1.1
   H plus + 4MOP -> CO2 + 3 Methylbutanal  (cytosol_0)
   Genes: Unknown

Genes: CLO1313_RS09095_CDS_1, Unknown